KBase model GCF_000024885.1: Cofactor and Prosthetic Group Biosynthesis
Organism: Sulfurospirillum deleyianum DSM 6946
5 reactions and 7 genes.
The model file names no subsystems; reactions are grouped by the subsystem or pathway that their identifiers have in BiGG, VMH, KEGG or MetaCyc, so a group may be only a fragment of its pathway.

1. Biotin synthase, EC 2.8.1.6
   S-Adenosyl-L-methionine + S + Dethiobiotin => L-Methionine + H+ + BIOT + 5'-Deoxyadenosine  (cytosol)
   Genes: SDEL_RS11260

2. 2C-methyl-D-erythritol 2,4 cyclodiphosphate dehydratase
   NADH + H+ + 2-C-methyl-D-erythritol2-4-cyclodiphosphate => H2O + NAD + 1-Hydroxy-2-methyl-2-butenyl 4-diphosphate  (cytosol)
   Genes: SDEL_RS08040

3. thiazole phosphate synthesis
   ATP + L-Tyrosine + L-Cysteine + 1-deoxy-D-xylulose5-phosphate => H2O + CO2 + PPi + AMP + L-Alanine + 2 H+ + 4-Methyl-5--2-phosphoethyl-thiazole + 4-Hydroxy-benzylalcohol  (cytosol)
   Genes: SDEL_RS10910 and SDEL_RS10860 and SDEL_RS00145 and SDEL_RS03255 and SDEL_RS02530

4. 4-amino-2-methyl-5-phosphomethylpyrimidine synthetase
   H2O + NAD + AIR => NADH + 2 Formate + 4 H+ + 4-Amino-5-phosphomethyl-2-methylpyrimidine  (cytosol)

5. S-adenosylmethione:2-demethylmenaquinone methyltransferase
   S-Adenosyl-L-methionine + 2-Demethylmenaquinone 8 => S-Adenosyl-homocysteine + H+ + Menaquinone 8  (cytosol)

Genes: SDEL_RS11260, SDEL_RS08040, SDEL_RS10910, SDEL_RS10860, SDEL_RS00145, SDEL_RS03255, SDEL_RS02530